One subsystem of SRR9219985.asm1 (Gibbons-Lab/2021_microbiome_course_data), a genome-scale metabolic model of an organism or community that the file does not name: 210 reactions and 248 genes.
The model file names no subsystems; reactions are grouped by the subsystem or pathway that their identifiers have in BiGG, VMH, KEGG or MetaCyc, so a group may be only a fragment of its pathway.

1. S-Propane-1,2-diol facilitated transport
   (S)-Propane-1,2-diol [extracellular space] ⇌ (S)-Propane-1,2-diol [cytosol]
   Genes: k141_109_59

2. Lacaldehyde reductase (S-propane-1,2-diol forming), EC 1.1.1.77
   H+ + L-Lactaldehyde + NADH ⇌ (S)-Propane-1,2-diol + NAD+  (cytosol)
   Genes: k141_132_54 or k141_189_66

3. 1,3-propanediol dehydrogenase
   3-Hydroxypropanal + H+ + NADPH ⇌ 1,3-Propanediol + NADP+  (cytosol)
   Genes: k141_39_56

4. 2-dehydro-D-gluconate reductase (NADH)
   2-Dehydro-D-gluconate + H+ + NADH → D-Gluconate + NAD+  (cytosol)
   Genes: k141_232_17

5. 5-keto-D-gluconate 5-reductase
   D-Gluconate + NAD+ ⇌ 5-Dehydro-D-gluconate + H+ + NADH  (cytosol)
   Genes: k141_189_25 or k141_54_134

6. 5-dehydro-D-gluconate reductase, EC 1.1.1.69
   5-Dehydro-D-gluconate + H+ + NADPH → D-Gluconate + NADP+  (cytosol)
   Genes: k141_54_134

7. Gluconokinase, EC 2.7.1.12
   ATP + D-Gluconate → 6-Phospho-D-gluconate + ADP + H+  (cytosol)
   Genes: k141_144_100 or k141_46_9 or k141_54_136

8. Phosphogluconate phosphatase
   6-Phospho-D-gluconate + H2O → D-Gluconate + Phosphate  (cytosol)
   Genes: k141_23_32 or k141_40_6

9. L-idonate 5-dehydrogenase, EC 1.1.1.264, 1.1.1.366
   5-Dehydro-D-gluconate + H+ + NADH ⇌ L-Idonate + NAD+  (cytosol)
   Genes: k141_54_135

10. L-indonate 5-dehydrogenase (NADP), EC 1.1.1.264
   5-Dehydro-D-gluconate + H+ + NADPH → L-Idonate + NADP+  (cytosol)
   Genes: k141_54_135

11. 2-dehydro-D-gluconate reductase (NADPH), EC 1.1.1.215
   2-Dehydro-D-gluconate + H+ + NADPH → D-Gluconate + NADP+  (cytosol)
   Genes: k141_232_17

12. 2hh24dd hydratase
   2-Hydroxyhepta-2-4-dienedioate + H2O → 2,4-Dihydroxyhept-2-enedioate  (cytosol)
   Genes: k141_132_48

13. 2,4-dihydroxyhept-2-ene-1,7-dioic acid aldolase, EC 4.1.2.52
   2,4-Dihydroxyhept-2-enedioate → Pyruvate + Succinic semialdehyde  (cytosol)
   Genes: k141_278_4

14. 2-dehydro-3-deoxy-6-phosphogalactonate aldolase, EC 4.1.2.21, 4.1.2.55
   2-Dehydro-3-deoxy-D-galactonate 6-phosphate ⇌ Glyceraldehyde 3-phosphate + Pyruvate  (cytosol)
   Genes: k141_242_8

15. Glyceraldehyde-3-phosphate phosphatase
   Glyceraldehyde 3-phosphate + H2O → D-Glyceraldehyde + Phosphate  (cytosol)
   Genes: k141_210_113

16. Alcohol dehydrogenase (glycerol), EC 1.1.1.21, 1.1.1.72
   D-Glyceraldehyde + H+ + NADH ⇌ Glycerol + NAD+  (cytosol)
   Genes: k141_132_54 or k141_173_1 or k141_232_56 or k141_232_58 or k141_239_30 or k141_260_42 or k141_39_56 or k141_59_69

17. Glycerol dehydrogenase, EC 1.1.1.6
   Glycerol + NAD+ → Dihydroxyacetone + H+ + NADH  (cytosol)
   Genes: k141_109_84 or k141_251_47

18. Dihydroxyacetone phosphotransferase, EC 2.7.1.121
   Dihydroxyacetone + Phosphoenolpyruvate → Dihydroxyacetone phosphate + Pyruvate  (cytosol)
   Genes: (k141_175_17 and k141_175_18) or (k141_175_17 and k141_175_18 and k141_70_88) or (k141_175_16 and k141_175_17 and k141_175_18 and k141_70_88 and k141_70_89)

19. Alkaline phosphatase, EC 3.1.3.1, 3.1.3.2
   Dihydroxyacetone phosphate + H2O → Dihydroxyacetone + Phosphate  (cytosol)
   Genes: k141_132_73 or k141_40_6

20. L-fuculose 1-phosphate aldolase, EC 4.1.2.17
   L-Fuculose 1-phosphate ⇌ Dihydroxyacetone phosphate + L-Lactaldehyde  (cytosol)
   Genes: k141_189_65 or k141_54_62

21. Glycerol-3-phosphate dehydrogenase (NADP), EC 1.1.1.94
   Glycerol 3-phosphate + NADP+ ⇌ Dihydroxyacetone phosphate + H+ + NADPH  (cytosol)
   Genes: k141_232_77

22. Rhamnulose-1-phosphate aldolase, EC 4.1.2.19
   L-Rhamnulose 1-phosphate ⇌ Dihydroxyacetone phosphate + L-Lactaldehyde  (cytosol)
   Genes: k141_109_34 or k141_109_36

23. Tagatose-bisphosphate aldolase, EC 4.1.2.40
   D-Tagatose 1,6-biphosphate ⇌ Dihydroxyacetone phosphate + Glyceraldehyde 3-phosphate  (cytosol)
   Genes: k141_169_69 or (k141_13_64 and k141_13_65) or (k141_13_64 and k141_239_22) or (k141_169_62 and k141_169_69) or (k141_169_62 and k141_239_22)

24. Lactaldehyde dehydrogenase, EC 1.2.1.22
   H2O + L-Lactaldehyde + NAD+ → 2 H+ + L-Lactate + NADH  (cytosol)
   Genes: k141_12_56 or k141_132_7 or k141_232_56 or k141_59_12 or k141_70_58

25. Lacaldehyde reductase (S-propane-1,2-diol forming)
   H+ + L-Lactaldehyde + NADPH → (S)-Propane-1,2-diol + NADP+  (cytosol)
   Genes: k141_132_24

26. Methylisocitrate lyase, EC 4.1.3.30
   Methylisocitrate ⇌ Pyruvate + Succinate  (cytosol)
   Genes: k141_132_30 or k141_203_39

27. 3-oxoacid CoA-transferase (Succinyl-CoA: 3-methylbutanoate)
   3-Methylbutanoic acid + Succinyl-CoA ⇌ Isovaleryl-CoA + Succinate  (cytosol)
   Genes: k141_71_44

28. 3-Methylbutanoyl-CoA:(acceptor) 2,3-oxidoreductase, EC 1.3.8.4, 1.3.8.7, 1.3.99.10
   FAD + Isovaleryl-CoA ⇌ 3-Methylbut-2-enoyl-CoA + FADH2  (cytosol)
   Genes: k141_149_155

29. Propanoyl-CoA: succinate CoA-transferase, EC 2.8.3.1
   Propanoyl-CoA + Succinate → Propionate (n-C3:0) + Succinyl-CoA  (cytosol)
   Genes: k141_71_44

30. Acetate-CoA ligase (ADP-forming), EC 6.2.1.13
   ATP + CoA + Propionate (n-C3:0) → ADP + Phosphate + Propanoyl-CoA  (cytosol)
   Genes: k141_132_33 or k141_215_55

31. 2-methylcitrate synthase, EC 2.3.3.5
   H2O + Oxaloacetate + Propanoyl-CoA → 2-Methylcitrate + CoA + H+  (cytosol)
   Genes: k141_132_31

32. 2-methylcitrate dehydratase, EC 4.2.1.79
   2-Methylcitrate → Cis-2-Methylaconitate + H2O  (cytosol)
   Genes: k141_132_32

33. 2-methylisocitrate dehydratase, EC 4.2.1.99
   Cis-2-Methylaconitate + H2O ⇌ Methylisocitrate  (cytosol)
   Genes: k141_12_27 or k141_149_233 or k141_207_1

34. Propanoyl-CoA:NADP+ 2-oxidoreductase, EC 1.3.1.-, 1.3.1.84
   NADP+ + Propanoyl-CoA ⇌ H+ + NADPH + Propenoyl-CoA  (cytosol)
   Genes: k141_239_30

35. Phosphate acetyltransferase, EC 2.3.1.222, 2.3.1.8
   Phosphate + Propanoyl-CoA → CoA + Propanoyl phosphate  (cytosol)
   Genes: k141_42_50 or k141_70_50 or k141_93_16

36. Propionate kinase, EC 2.7.2.15
   ADP + Propanoyl phosphate ⇌ ATP + Propionate (n-C3:0)  (cytosol)
   Genes: k141_169_47 or k141_210_279 or k141_42_49

37. Methylmalonyl-CoA mutase
   Succinyl-CoA → (S)-Methylmalonyl-CoA  (cytosol)
   Genes: k141_71_47

38. Methylmalonyl-CoA decarboxylase, EC 4.1.1.41, 4.1.1.9
   H+ + (S)-Methylmalonyl-CoA → CO2 + Propanoyl-CoA  (cytosol)
   Genes: k141_71_45

39. Methylmalonyl-CoA epimerase, EC 5.1.99.1
   (R)-Methylmalonyl-CoA ⇌ (S)-Methylmalonyl-CoA  (cytosol)

40. Methylmalonyl-CoA mutase, EC 5.4.99.2
   Succinyl-CoA → (R)-Methylmalonyl-CoA  (cytosol)
   Genes: k141_71_47

41. Glycerol kinase, EC 2.7.1.30
   ATP + Glycerol → ADP + Glycerol 3-phosphate + H+  (cytosol)
   Genes: k141_109_58 or k141_189_62 or k141_46_9

42. Glycerol-3-phosphatase, EC 3.1.3.2, 3.1.3.21
   Glycerol 3-phosphate + H2O → Glycerol + Phosphate  (cytosol)
   Genes: k141_251_103 or k141_269_51 or k141_42_46

43. 3-hydroxycinnamate hydroxylase, EC 1.14.13.127
   3-hydroxycinnamic acid + H+ + NADH + O2 → 2,3-dihydroxicinnamic acid + H2O + NAD+  (cytosol)
   Genes: k141_132_45

44. 2,3-dihydroxycinnamate 1,2-dioxygenase, EC 1.13.11.16
   2,3-dihydroxicinnamic acid + O2 → H+ + 2-hydroxy-6-ketononatrienedioate  (cytosol)
   Genes: k141_132_46

45. 2-hydroxy-6-ketononotrienedioate hydrolase, EC 3.7.1.14
   H2O + 2-hydroxy-6-ketononatrienedioate → Fumarate + H+ + 2-Oxopent-4-enoate  (cytosol)
   Genes: k141_132_47

46. 2-oxopent-4-enoate hydratase, EC 4.2.1.80
   H2O + 2-Oxopent-4-enoate → 4-Hydroxy-2-oxopentanoate  (cytosol)
   Genes: k141_132_48

47. 4-hydroxy-2-oxopentanoate aldolase, EC 4.1.2.n4, 4.1.3.39
   4-Hydroxy-2-oxopentanoate → Acetaldehyde + Pyruvate  (cytosol)
   Genes: k141_132_50

48. Aldehyde dehydrogenase (acetaldehyde, NAD), EC 1.2.1.3, 1.2.1.5
   Acetaldehyde + H2O + NAD+ → Acetate + 2 H+ + NADH  (cytosol)
   Genes: k141_12_56 or k141_132_7 or k141_210_132 or k141_232_56 or k141_57_25 or k141_70_58

49. Aldehyde dehydrogenase (acetaldehyde, NADP), EC 1.2.1.-, 1.2.1.4, 1.2.1.5
   Acetaldehyde + H2O + NADP+ → Acetate + 2 H+ + NADPH  (cytosol)
   Genes: k141_132_7 or k141_210_132 or k141_232_56 or k141_39_56 or k141_39_62 or k141_54_137 or k141_56_10 or k141_70_58

50. 3-(3-hydroxy-phenyl)propionate hydroxylase, EC 1.14.13.127
   3-(3-hydroxy-phenyl)propionate + H+ + NADH + O2 → 3-(2,3-Dihydroxyphenyl)propanoate + H2O + NAD+  (cytosol)
   Genes: k141_132_45

51. 2,3-dihydroxypheylpropionate 1,2-dioxygenase, EC 1.13.11.16
   3-(2,3-Dihydroxyphenyl)propanoate + O2 → H+ + 2-Hydroxy-6-oxonona-2,4-diene-1,9-dioate  (cytosol)
   Genes: k141_132_46

52. 2-hydroxy-6-ketonona-2,4-dienedioic acid hydrolase, EC 3.7.1.14
   H2O + 2-Hydroxy-6-oxonona-2,4-diene-1,9-dioate → H+ + 2-Oxopent-4-enoate + Succinate  (cytosol)
   Genes: k141_132_47

53. Alpha-amylase
   1,4-alpha-D-glucan → Maltohexaose  (cytosol)
   Genes: k141_210_305

54. Amylomaltase (maltohexaose), EC 2.4.1.25
   Maltose + Maltohexaose → D-Glucose + Maltoheptaose  (cytosol)
   Genes: k141_144_76

55. Xylose isomerase, EC 5.3.1.5
   D-Glucose ⇌ D-Fructose  (cytosol)
   Genes: k141_232_30

56. Hexokinase (D-fructose:ATP), EC 2.7.1.1, 2.7.1.4
   ATP + D-Fructose → ADP + D-Fructose 6-phosphate + H+  (cytosol)
   Genes: k141_132_84 or k141_176_14 or k141_270_2 or k141_46_8

57. Allulose 6-phosphate epimerase, EC 5.1.3.-
   Allulose 6-phosphate ⇌ D-Fructose 6-phosphate  (cytosol)
   Genes: k141_215_37

58. D-fructose 6-phosphate phosphatase
   D-Fructose 6-phosphate + H2O → D-Fructose + Phosphate  (cytosol)
   Genes: k141_125_64 or k141_242_4 or k141_269_51 or k141_40_6 or k141_42_46

59. Mannitol-1-phosphate 5-dehydrogenase, EC 1.1.1.17
   D-Mannitol 1-phosphate + NAD+ ⇌ D-Fructose 6-phosphate + H+ + NADH  (cytosol)
   Genes: k141_232_66

60. Mannose-6-phosphate isomerase, EC 5.3.1.8
   D-Mannose 6-phosphate ⇌ D-Fructose 6-phosphate  (cytosol)
   Genes: k141_13_20 or k141_177_7

61. Sorbitol-6-phosphate dehydrogenase, EC 1.1.1.140
   NAD+ + D-Sorbitol 6-phosphate ⇌ D-Fructose 6-phosphate + H+ + NADH  (cytosol)
   Genes: k141_40_16

62. Maltodextrin glucosidase (maltoheptaose), EC 3.2.1.20
   H2O + Maltoheptaose → D-Glucose + Maltohexaose  (cytosol)
   Genes: k141_132_92 or k141_54_109

63. Maltodextrin glucosidase (maltohexaose), EC 3.2.1.20
   H2O + Maltohexaose → D-Glucose + Maltopentaose  (cytosol)
   Genes: k141_132_92 or k141_54_109

64. Amylomaltase (maltopentaose), EC 2.4.1.25
   Maltose + Maltopentaose → D-Glucose + Maltohexaose  (cytosol)
   Genes: k141_144_76

65. Maltodextrin phosphorylase (maltohexaose), EC 2.4.1.1
   Maltohexaose + Phosphate ⇌ D-Glucose 1-phosphate + Maltopentaose  (cytosol)
   Genes: k141_144_77

66. Maltodextrin phosphorylase (maltopentaose), EC 2.4.1.1
   Maltopentaose + Phosphate ⇌ D-Glucose 1-phosphate + Maltotetraose  (cytosol)
   Genes: k141_144_77

67. Maltodextrin phosphorylase (maltoheptaose), EC 2.4.1.1
   Maltoheptaose + Phosphate ⇌ D-Glucose 1-phosphate + Maltohexaose  (cytosol)
   Genes: k141_144_77

68. Phosphoglucomutase, EC 5.4.2.2, 5.4.2.5, 5.4.2.8
   D-Glucose 1-phosphate ⇌ D-Glucose 6-phosphate  (cytosol)
   Genes: k141_12_73 or k141_13_19 or k141_169_102 or k141_232_81 or k141_23_32 or k141_251_116 or k141_40_6

69. Alpha,alpha-trehalose-phosphate synthase (UDP-forming), EC 2.4.1.15
   D-Glucose 6-phosphate + UDPglucose → H+ + Alpha,alpha'-Trehalose 6-phosphate + UDP  (cytosol)
   Genes: k141_210_278

70. Trehalose-6-phosphate hydrolase, EC 3.2.1.122, 3.2.1.93
   H2O + Alpha,alpha'-Trehalose 6-phosphate → D-Glucose 6-phosphate + D-Glucose  (cytosol)
   Genes: k141_54_109

71. Trehalose-phosphatase, EC 3.1.3.12
   H2O + Alpha,alpha'-Trehalose 6-phosphate → Phosphate + Trehalose  (cytosol)
   Genes: k141_12_72 or k141_169_47 or k141_210_278 or k141_210_279

72. Maltose trehalose isomerase, EC 5.4.99.16
   Trehalose ⇌ Maltose  (cytosol)
   Genes: k141_232_36 or k141_54_109

73. Amylomaltase (maltotriose), EC 2.4.1.25
   Maltose + Maltotriose → D-Glucose + Maltotetraose  (cytosol)
   Genes: k141_144_76

74. Amylomaltase (maltotetraose), EC 2.4.1.25
   Maltose + Maltotetraose → D-Glucose + Maltopentaose  (cytosol)
   Genes: k141_144_76

75. Maltodextrin glucosidase (maltopentaose), EC 3.2.1.20, 3.2.1.74
   H2O + Maltopentaose → D-Glucose + Maltotetraose  (cytosol)
   Genes: k141_132_92 or k141_54_109

76. Maltodextrin glucosidase (maltotetraose)
   H2O + Maltotetraose → D-Glucose + Maltotriose  (cytosol)
   Genes: k141_132_92 or k141_54_109

77. Maltodextrin glucosidase (maltotriose), EC 3.2.1.20
   H2O + Maltotriose → D-Glucose + Maltose  (cytosol)
   Genes: k141_109_7 or k141_132_92 or k141_54_109

78. Alpha,alpha-trehalase, EC 3.2.1.28
   H2O + Trehalose → 2 D-Glucose  (cytosol)
   Genes: k141_175_15 or k141_176_21

79. TREP
   Phosphate + Trehalose → D-Glucose 1-phosphate + D-Glucose  (cytosol)
   Genes: k141_12_72

80. UDPglucose--hexose-1-phosphate uridylyltransferase, EC 2.7.7.12
   Alpha-D-Galactose 1-phosphate + UDPglucose ⇌ D-Glucose 1-phosphate + UDPgalactose  (cytosol)
   Genes: k141_251_195

81. UDPglucose 4-epimerase, EC 5.1.3.2
   UDPglucose ⇌ UDPgalactose  (cytosol)
   Genes: k141_125_24 or k141_232_87 or k141_251_196

82. Alpha-amylase (periplasm)
   1,4-alpha-D-glucan → Maltohexaose  (periplasm)
   Genes: k141_232_36

83. Arbutin 6-phosphate glucohydrolase, EC 3.2.1.86
   Arbutin 6-phosphate + H2O → D-Glucose 6-phosphate + Hydroquinone  (cytosol)
   Genes: k141_163_9 or k141_210_120 or k141_40_27 or k141_71_60 or (k141_210_120 and k141_71_60)

84. N-acetylmuramate 6-phosphate hydrolase, EC 4.2.1.126
   N-acetylmuramate 6-phosphate + H2O → N-Acetyl-D-glucosamine 6-phosphate + D-Lactate  (cytosol)
   Genes: k141_70_77

85. N-acetylglucosamine-6-phosphate deacetylase, EC 3.5.1.25
   N-Acetyl-D-glucosamine 6-phosphate + H2O → Acetate + D-Glucosamine 6-phosphate  (cytosol)
   Genes: k141_169_67 or k141_251_105

86. Glucosamine-6-phosphate deaminase, EC 3.5.99.6
   D-Glucosamine 6-phosphate + H2O → D-Fructose 6-phosphate + Ammonium  (cytosol)
   Genes: k141_169_73 or k141_251_106

87. N-acetylmannosamine 6-phosphate epimerase, EC 5.1.3.9
   N-Acetyl-D-mannosamine 6-phosphate ⇌ N-Acetyl-D-glucosamine 6-phosphate  (cytosol)
   Genes: k141_169_143

88. N-Acetylneuraminate lyase, EC 4.1.3.3
   N-Acetylneuraminate → N-Acetyl-D-mannosamine + Pyruvate  (cytosol)
   Genes: k141_169_145

89. N-acetyl-D-mannosamine kinase, EC 2.7.1.60
   N-Acetyl-D-mannosamine + ATP → N-Acetyl-D-mannosamine 6-phosphate + ADP + H+  (cytosol)
   Genes: k141_169_142

90. Adenosine hydrolase, EC 3.2.2.1, 3.2.2.7, 3.2.2.8
   Adenosine + H2O → Adenine + D-Ribose  (cytosol)
   Genes: k141_149_146 or k141_251_90 or k141_278_92

91. Ribokinase, EC 2.7.1.15
   ATP + D-Ribose → ADP + H+ + Alpha-D-Ribose 5-phosphate  (cytosol)
   Genes: k141_109_12 or k141_147_6 or k141_159_23 or k141_46_8

92. Phosphopentomutase, EC 5.4.2.2, 5.4.2.7
   Alpha-D-Ribose 1-phosphate ⇌ Alpha-D-Ribose 5-phosphate  (cytosol)
   Genes: k141_13_19 or k141_144_38 or k141_149_95 or k141_169_102

93. Ribose 5-phosphate phosphatase
   H2O + Alpha-D-Ribose 5-phosphate → Phosphate + D-Ribose  (cytosol)
   Genes: k141_242_4 or k141_251_103 or k141_269_51 or k141_40_6 or k141_42_46

94. Alcohol dehydrogenase (butanol), EC 1.1.1.-
   Butanol + NAD+ ⇌ Butanal + H+ + NADH  (cytosol)
   Genes: k141_173_1 or k141_232_58

95. Aldehyde dehydrogenase (butanal, NAD)
   Butanal + H2O + NAD+ → Butyrate (n-C4:0) + 2 H+ + NADH  (cytosol)
   Genes: k141_132_7

96. Acetyl-CoA:butyrate-CoA transferase, EC 2.8.3.8
   Acetyl-CoA + Butyrate (n-C4:0) → Acetate + Butanoyl-CoA  (cytosol)
   Genes: k141_278_33 and k141_278_34

97. Aldehyde dehydrogenase (phenylacetaldehyde, NAD), EC 1.2.1.39, 1.2.1.5
   H2O + NAD+ + Phenylacetaldehyde ⇌ 2 H+ + NADH + Phenylacetic acid  (cytosol)
   Genes: k141_12_56 or k141_132_7 or k141_232_56 or k141_59_36 or k141_70_58

98. Aldehyde dehydrogenase (propanal, NADP)
   H2O + NADP+ + Propanal → 2 H+ + NADPH + Propionate (n-C3:0)  (cytosol)
   Genes: k141_232_56 or k141_39_56 or k141_54_137

99. Allose kinase, EC 2.7.1.55
   D-Allose + ATP → ADP + D-Allose 6-phosphate + H+  (cytosol)
   Genes: k141_215_38

100. Allose 6-phosphate isomerase, EC 5.3.1.6
   D-Allose 6-phosphate ⇌ Allulose 6-phosphate  (cytosol)
   Genes: k141_215_32

101. Allantoate amidohydrolase, EC 3.5.3.9
   Allantoate + 2 H2O + 2 H+ → CO2 + 2 Ammonium + (-)-Ureidoglycolate  (cytosol)
   Genes: k141_56_25 or k141_56_26

102. Altronate hydrolase, EC 4.2.1.7
   D-Altronate → 2-Dehydro-3-deoxy-D-gluconate + H2O  (cytosol)
   Genes: k141_169_21

103. 2-dehydro-3-deoxygluconokinase, EC 2.7.1.178, 2.7.1.45
   2-Dehydro-3-deoxy-D-gluconate + ATP → 2-Dehydro-3-deoxy-D-gluconate 6-phosphate + ADP + H+  (cytosol)
   Genes: k141_13_69 or k141_176_14

104. L-fucose isomerase, EC 5.3.1.3
   D Arabinose ⇌ D-Ribulose  (cytosol)
   Genes: k141_189_63

105. L-arabinose isomerase, EC 5.3.1.4, 5.3.1.5
   L-Arabinose ⇌ L-Ribulose  (cytosol)
   Genes: k141_149_178

106. L-ribulokinase (L-ribulose), EC 2.7.1.16
   ATP + L-Ribulose → ADP + H+ + L-Ribulose 5-phosphate  (cytosol)
   Genes: k141_149_179 or k141_190_46

107. L-ribulose-phosphate 4-epimerase, EC 5.1.3.4
   L-Ribulose 5-phosphate ⇌ D-Xylulose 5-phosphate  (cytosol)
   Genes: k141_144_44 or k141_149_177 or k141_232_48 or k141_54_62

108. Arginine deiminase, EC 3.5.3.6
   L-Arginine + H2O → L-Citrulline + Ammonium  (cytosol)
   Genes: k141_54_120

109. L-ascorbate 6-phosphate lactonase, EC 3.1.1.-
   L-ascorbate-6-phosphate + H2O → 3-keto-L-gulonate-6-phosphate + H+  (cytosol)
   Genes: k141_54_56

110. 3-keto-L-gulonate 6-phosphate decarboxylase, EC 4.1.1.85
   3-keto-L-gulonate-6-phosphate + H+ → CO2 + L-Xylulose 5-phosphate  (cytosol)
   Genes: k141_232_46 or k141_54_60

111. L-xylulose 5-phosphate 3-epimerase, EC 5.-.-.-, 5.1.3.22
   L-Xylulose 5-phosphate → L-Ribulose 5-phosphate  (cytosol)
   Genes: k141_232_47 or k141_54_61

112. 6-phospho-beta-glucosidase
   6-Phospho-beta-D-glucosyl-(1,4)-D-glucose + H2O → D-Glucose 6-phosphate + D-Glucose  (cytosol)
   Genes: k141_163_9 or k141_210_120 or k141_40_27 or k141_71_60

113. 3,5-cyclic-nucleotide phosphodiesterase
   Cyclic diguanosine monophosphate + H2O → 5-Phosphoguanylyl(3->5)guanosine + H+  (cytosol)
   Genes: k141_12_37 or k141_132_10 or k141_13_52 or k141_176_11 or k141_176_15 or k141_210_215 or k141_278_35 or k141_59_81 or k141_70_6

114. Cinnamate dioxygenase, EC 1.14.12.19
   Trans-Cinnamate + H+ + NADH + O2 → Cis-3-(3-carboxyethenyl)-3,5-cyclohexadiene-1,2-diol + NAD+  (cytosol)
   Genes: k141_260_35 and k141_260_36 and k141_260_37 and k141_260_39

115. 2,3-dihydroxycinnamate dehydrogenase, EC 1.3.1.87
   Cis-3-(3-carboxyethenyl)-3,5-cyclohexadiene-1,2-diol + NAD+ → 2,3-dihydroxicinnamic acid + H+ + NADH  (cytosol)
   Genes: k141_260_38

116. Cytidine hydrolase, EC 3.2.2.3, 3.2.2.8
   Cytidine + H2O → Cytosine + D-Ribose  (cytosol)
   Genes: k141_149_146 or k141_251_90 or k141_278_92

117. 2,3-diaminopropionate amonnia lyase, EC 4.3.1.15
   2,3-diaminopropionate + H2O + H+ → 2 Ammonium + Pyruvate  (cytosol)
   Genes: k141_71_90

118. Diacetylchitobiose-6-phosphate hydrolase
   Diacetylchitobiose-6-phosphate + H2O → N-Acetyl-D-glucosamine 6-phosphate + N-Acetyl-D-glucosamine  (cytosol)
   Genes: k141_210_120

119. 2,5-diketo-D-gluconate reductase
   2,5-diketo-D-gluconate + H+ + NADPH → 2-Dehydro-L-gulonate + NADP+  (cytosol)
   Genes: k141_124_56 or k141_39_55

120. 2-Dehydro-L-gulonate reductase to gluconate (NADH)
   2-Dehydro-L-gulonate + H+ + NADH → D-Gluconate + NAD+  (cytosol)
   Genes: k141_232_17

121. 2-Dehydro-L-gulonate reductase to gluconate (NADPH)
   2-Dehydro-L-gulonate + H+ + NADPH → D-Gluconate + NADP+  (cytosol)
   Genes: k141_232_17

122. 2-dehydro-L-gulonate reductase (NADH)
   2-Dehydro-L-gulonate + H+ + NADH → L-Idonate + NAD+  (cytosol)
   Genes: k141_232_17

123. 2-dehydro-L-gulonate reductase (NADPH)
   2-Dehydro-L-gulonate + H+ + NADPH → L-Idonate + NADP+  (cytosol)
   Genes: k141_232_17

124. 2,5-diketo-D-gluconate reductase (NADH)
   2,5-diketo-D-gluconate + H+ + NADH → 5-Dehydro-D-gluconate + NAD+  (cytosol)
   Genes: k141_232_17

125. 2,5-diketo-D-gluconate reductase (NADPH), EC 1.1.1.215
   2,5-diketo-D-gluconate + H+ + NADPH → 5-Dehydro-D-gluconate + NADP+  (cytosol)
   Genes: k141_232_17

126. Deoxyribokinase, EC 2.7.1.15
   ATP + Deoxyribose → 2-Deoxy-D-ribose 5-phosphate + ADP + H+  (cytosol)
   Genes: k141_109_12 or k141_147_6 or k141_159_23 or k141_46_8

127. Deoxyribose-phosphate aldolase, EC 4.1.2.4
   2-Deoxy-D-ribose 5-phosphate → Acetaldehyde + Glyceraldehyde 3-phosphate  (cytosol)
   Genes: k141_149_93

128. Phosphopentomutase 2 (deoxyribose), EC 5.4.2.7
   2-Deoxy-D-ribose 1-phosphate ⇌ 2-Deoxy-D-ribose 5-phosphate  (cytosol)
   Genes: k141_149_95

129. D(-)-tartrate dehydratase, EC 4.2.1.81
   D-tartrate → H2O + Oxaloacetate  (cytosol)
   Genes: k141_156_43 or k141_177_8 or k141_49_3

130. D-fructose 1-phosphate phosphatase
   D-Fructose 1-phosphate + H2O → D-Fructose + Phosphate  (cytosol)
   Genes: k141_242_4 or k141_269_51 or k141_40_6 or k141_42_46

131. L-fucose isomerase, EC 5.3.1.3
   L-Fucose ⇌ L-fuculose  (cytosol)
   Genes: k141_189_63

132. L-fuculokinase, EC 2.7.1.51
   ATP + L-fuculose → ADP + L-Fuculose 1-phosphate + H+  (cytosol)
   Genes: k141_189_62

133. Beta-fructofuranosidase, EC 3.2.1.26
   H2O + Sucrose 6-phosphate → D-Fructose + D-Glucose 6-phosphate  (cytosol)
   Genes: k141_46_5

134. Fructose-1-phosphate kinase, EC 2.7.1.56
   ATP + D-Fructose 1-phosphate → ADP + D-Fructose 1,6-bisphosphate + H+  (cytosol)
   Genes: k141_278_86

135. Glycerol-2-phosphate phosphatase, EC 3.1.3.19
   Glycerol 2-phosphate + H2O → Glycerol + Phosphate  (cytosol)
   Genes: k141_260_30

136. Glycerol 2-phosphate phosphatase (periplasmic), EC 3.1.3.19
   Glycerol 2-phosphate + H2O → Glycerol + Phosphate  (periplasm)
   Genes: k141_132_73 or k141_83_32

137. Galactarate dehydratase, EC 4.2.1.42
   D-Galactarate → 5-Dehydro-4-deoxy-D-glucarate + H2O  (cytosol)
   Genes: k141_169_58 or k141_177_40

138. 5-dehydro-4-deoxyglucarate aldolase, EC 4.1.2.20
   5-Dehydro-4-deoxy-D-glucarate → 2-Hydroxy-3-oxopropanoate + Pyruvate  (cytosol)
   Genes: k141_169_56

139. Hydroxypyruvate isomerase, EC 5.3.1.22
   Hydroxypyruvate ⇌ 2-Hydroxy-3-oxopropanoate  (cytosol)
   Genes: k141_56_19

140. Tartronate semialdehyde reductase, EC 1.1.1.60
   2-Hydroxy-3-oxopropanoate + H+ + NADH ⇌ (R)-Glycerate + NAD+  (cytosol)
   Genes: k141_169_55 or k141_56_20

141. L-galactonate oxidoreductase, EC 1.1.1.
   L-Galactonate + NAD+ → H+ + NADH + D-Tagaturonate  (cytosol)
   Genes: k141_149_69

142. Glucuronate isomerase (D-galacturonate), EC 5.3.1.12
   D-Galacturonate ⇌ D-Tagaturonate  (cytosol)
   Genes: k141_169_22

143. Tagaturonate reductase, EC 1.1.1.58
   D-Altronate + NAD+ ⇌ H+ + NADH + D-Tagaturonate  (cytosol)
   Genes: k141_190_36

144. Galactonate dehydratase, EC 4.2.1.140, 4.2.1.6
   D-Galactonate → 2-Dehydro-3-deoxy-D-galactonate + H2O  (cytosol)
   Genes: k141_242_9

145. 2-dehydro-3-deoxygalactonokinase, EC 2.7.1.178, 2.7.1.58
   2-Dehydro-3-deoxy-D-galactonate + ATP → 2-Dehydro-3-deoxy-D-galactonate 6-phosphate + ADP + H+  (cytosol)
   Genes: k141_242_7

146. Aldose-1-epimerase, EC 5.1.3.3
   Beta D-Galactose → D-Galactose  (periplasm)
   Genes: k141_251_193

147. A-galactosidase (melibiose), EC 3.2.1.22
   H2O + Melibiose → D-Galactose + D-Glucose  (cytosol)
   Genes: k141_132_92 or k141_215_2

148. Galactokinase, EC 2.7.1.6
   ATP + D-Galactose ⇌ ADP + Alpha-D-Galactose 1-phosphate + H+  (cytosol)
   Genes: k141_251_194

149. Glucarate dehydratase, EC 4.2.1.40
   D-Glucarate → 5-Dehydro-4-deoxy-D-glucarate + H2O  (cytosol)
   Genes: k141_189_77 or k141_189_78

150. Galactitol-1-phosphate dehydrogenase, EC 1.1.1.251
   Galactitol 1-phosphate + NAD+ ⇌ H+ + NADH + D-Tagatose 6-phosphate  (cytosol)
   Genes: k141_13_60 or k141_177_41 or k141_232_85 or k141_83_27

151. Phosphofructokinase, EC 2.7.1.11, 2.7.1.144, 2.7.1.56
   ATP + D-Tagatose 6-phosphate → ADP + H+ + D-Tagatose 1,6-biphosphate  (cytosol)
   Genes: k141_109_48 or k141_13_64 or k141_210_109

152. Glycolate oxidase
   Glycolate + Ubiquinone-8 → Glyoxylate + Ubiquinol-8  (cytosol)
   Genes: k141_68_36 or (k141_68_34 and k141_68_35 and k141_68_36)

153. Glycolate oxidase
   Glycolate + Menaquinone 8 → Glyoxylate + Menaquinol 8  (cytosol)
   Genes: k141_68_36 or (k141_68_34 and k141_68_35 and k141_68_36)

154. Glycolate oxidase
   2-Demethylmenaquinone 8 + Glycolate → 2-Demethylmenaquinol 8 + Glyoxylate  (cytosol)
   Genes: k141_68_36 or (k141_68_34 and k141_68_35 and k141_68_36)

155. 3-phosphohydroxypyruvate phosphatase
   3-Phosphohydroxypyruvate + H2O → Hydroxypyruvate + Phosphate  (cytosol)
   Genes: k141_210_197

156. Hydroxypyruvate reductase (NADH), EC 1.1.1.26, 1.1.1.29, 1.1.1.81
   H+ + Hydroxypyruvate + NADH → (R)-Glycerate + NAD+  (cytosol)
   Genes: k141_150_4 or k141_232_17 or k141_276_128 or k141_71_50

157. Hydroxypyruvate reductase (NADPH), EC 1.1.1.79, 1.1.1.81
   H+ + Hydroxypyruvate + NADPH → (R)-Glycerate + NADP+  (cytosol)
   Genes: k141_232_17 or k141_276_128 or k141_71_50

158. Myo-Inositol:oxygen oxidoreductase, EC 1.13.99.1
   Myo-Inositol + O2 ⇌ D-Glucuronate + H2O + H+  (cytosol)
   Genes: k141_144_156

159. Glucuronate isomerase (D-glucuronate), EC 5.3.1.12
   D-Glucuronate ⇌ D-Fructuronate  (cytosol)
   Genes: k141_169_22

160. Mannonate oxidoreductase, EC 1.1.1.57
   D-Mannonate + NAD+ ⇌ D-Fructuronate + H+ + NADH  (cytosol)
   Genes: k141_149_32 or k141_163_26

161. B-galactosidase, EC 3.2.1.108, 3.2.1.23
   H2O + Lactose → D-Galactose + D-Glucose  (cytosol)
   Genes: k141_103_7 or k141_132_42 or k141_169_8

162. B-galactosidase, EC 3.2.1.108, 3.2.1.23
   H2O + Lactose → D-Galactose + D-Glucose  (periplasm)
   Genes: k141_103_7

163. Lyxose isomerase, EC 5.3.1.-
   L-Lyxose → L-Xylulose  (cytosol)
   Genes: k141_109_35

164. L-xylulokinase, EC 2.7.1.53
   ATP + L-Xylulose → ADP + H+ + L-Xylulose 5-phosphate  (cytosol)
   Genes: k141_149_179 or k141_232_45

165. Malate decarboxylating oxidoreductase (decarboxylating), EC 1.1.1.83
   D-Malate + NAD+ → CO2 + NADH + Pyruvate  (cytosol)
   Genes: k141_210_184

166. 2-O-alpha-mannosyl-6-phosphate-D-glycerate hydrolase, EC 3.2.1.170
   H2O + 2(alpha-D-Mannosyl-6-phosphate)-D-glycerate → (R)-Glycerate + D-Mannose 6-phosphate  (cytosol)

167. Mannose 6-phosphate phosphatase
   H2O + D-Mannose 6-phosphate → D-Mannose + Phosphate  (cytosol)
   Genes: k141_125_64 or k141_210_113 or k141_242_4 or k141_269_51

168. Hexokinase (D-mannose:ATP), EC 2.7.1.1, 2.7.1.7
   ATP + D-Mannose → ADP + H+ + D-Mannose 6-phosphate  (cytosol)
   Genes: k141_132_84 or k141_276_40

169. Phosphomannomutase, EC 5.4.2.8
   D-Mannose 1-phosphate ⇌ D-Mannose 6-phosphate  (cytosol)
   Genes: k141_13_19 or k141_169_102

170. 1-O-Methyl-Beta-D-glucuronidase
   H2O + 1-O-methyl-Beta-D-glucuronate → D-Glucuronate + Methanol  (cytosol)
   Genes: k141_177_3

171. Alcohol dehydrogenase (methanol), EC 1.1.1.244
   Methanol + NAD+ ⇌ Formaldehyde + H+ + NADH  (cytosol)
   Genes: k141_132_54 or k141_210_118 or k141_232_58

172. D-mannonate hydrolyase, EC 4.2.1.8
   D-Mannonate → 2-Dehydro-3-deoxy-D-gluconate + H2O  (cytosol)
   Genes: k141_149_31

173. 2-Oxobutanoate formate lyase, EC 2.3.1.54
   2-Oxobutanoate + CoA → Formate + Propanoyl-CoA  (cytosol)
   Genes: k141_109_89 or k141_24_9 or k141_65_6 or k141_93_13 or (k141_109_89 and k141_269_53) or (k141_169_46 and k141_65_7) or (k141_65_6 and k141_65_7) or (k141_93_13 and k141_93_14) or (k141_24_9 and k141_65_6 and k141_65_7)

174. Formyl-CoA Transferase, EC 2.8.3.16
   Formyl-CoA(4-) + Oxalate ⇌ Formate + Oxalyl-CoA  (cytosol)
   Genes: k141_37_9

175. Oxalyl-CoA decarboxylase, EC 4.1.1.8
   H+ + Oxalyl-CoA → CO2 + Formyl-CoA(4-)  (cytosol)
   Genes: k141_37_8

176. Ring 1,2-phenylacetyl-CoA epoxidase (NADPH)
   H+ + NADPH + O2 + Phenylacetyl-CoA → H2O + NADP+ + Ring 1,2-epoxyphenylacetyl-CoA  (cytosol)
   Genes: k141_269_105

177. Ring 1,2-epoxyphenylacetyl-CoA isomerase (oxepin-CoA forming)
   Ring 1,2-epoxyphenylacetyl-CoA ⇌ 2-oxepin-2(3H)-ylideneacetyl-CoA  (cytosol)
   Genes: k141_42_17

178. Oxepin-CoA hydrolase/ 3-oxo-5,6-dehydrosuberyl-CoA semialdehyde dehydrogenase (NADP+)
   2-oxepin-2(3H)-ylideneacetyl-CoA + 2 H2O + NADP+ → 3-oxo-5,6-dehydrosuberyl-CoA + 2 H+ + NADPH  (cytosol)

179. 3-oxo-5,6-dehydrosuberyl-CoA thiolase, EC 2.3.1.223
   3-oxo-5,6-dehydrosuberyl-CoA + CoA → 2,3-dehydroadipyl-CoA + Acetyl-CoA  (cytosol)
   Genes: k141_154_22 or (k141_154_22 and k141_42_17)

180. 2,3-dehydroadipyl-CoA hydratase, EC 4.2.1.17
   2,3-dehydroadipyl-CoA + H2O ⇌ (3S)-3-Hydroxyadipyl-CoA  (cytosol)
   Genes: k141_149_152 or k141_154_23 or k141_42_97

181. Acetyl-CoA:acetoacetyl-CoA transferase, EC 2.8.3.8, 2.8.3.9
   Acetoacetate + Acetyl-CoA → Acetoacetyl-CoA + Acetate  (cytosol)
   Genes: k141_210_76 or (k141_278_33 and k141_278_34)

182. Acetyl-CoA:hexanoate-CoA transferase, EC 2.8.3.8
   Acetyl-CoA + Hexanoate (n-C6:0) → Acetate + Hexanoyl-CoA (n-C6:0CoA)  (cytosol)
   Genes: k141_278_33 and k141_278_34

183. Phytase (periplasm)
   6 H2O + Myo-Inositol hexakisphosphate → Myo-Inositol + 6 Phosphate  (periplasm)
   Genes: k141_0_72

184. Propane-1,2-diol:NADP+ 1-oxidoreductase, EC 1.1.1
   H+ + D-Lactaldehyde + NADPH → (R)-Propane-1,2-diol + NADP+  (cytosol)
   Genes: k141_132_24 or k141_39_55

185. Phenylpropanoate Dioxygenase, EC 1.14.12.19
   H+ + NADH + O2 + Phenylpropanoate → Cis-3-(3-carboxyethyl)-3,5-cyclohexadiene-1,2-diol + NAD+  (cytosol)
   Genes: k141_260_35 and k141_260_36 and k141_260_37 and k141_260_39

186. 2,3-dihydroxyphenylpropionate dehydrogenase, EC 1.3.1.87
   Cis-3-(3-carboxyethyl)-3,5-cyclohexadiene-1,2-diol + NAD+ → 3-(2,3-Dihydroxyphenyl)propanoate + H+ + NADH  (cytosol)
   Genes: k141_260_38

187. Ribose 5-phosphate phosphatase
   H2O + Alpha-D-Ribose 5-phosphate → Phosphate + D-Ribose  (periplasm)
   Genes: k141_132_73 or k141_83_32

188. L-rhamnose isomerase, EC 5.3.1.14
   L-Rhamnose ⇌ L-Rhamnulose  (cytosol)
   Genes: k141_109_35

189. Rhamnulokinase, EC 2.7.1.5
   ATP + L-Rhamnulose → ADP + H+ + L-Rhamnulose 1-phosphate  (cytosol)
   Genes: k141_109_36

190. Ribulose-5-Phosphate Phosphatase
   H2O + D-Ribulose 5-phosphate → Phosphate + D-Ribulose  (cytosol)
   Genes: k141_42_46

191. Sucrose hydrolyzing enzyme, EC 2.4.1.10, 2.4.1.4, 2.4.1.9, 3.2.1.10, 3.2.1.20, 3.2.1.26, 3.2.1.48
   H2O + Sucrose → D-Fructose + D-Glucose  (cytosol)
   Genes: k141_46_5 or k141_54_109

192. D Tagatose 1 phosphate kinase
   ATP + D-Tagatose-1-phosphate → ADP + 3 H+ + D-Tagatose 1,6-biphosphate  (cytosol)
   Genes: k141_210_109

193. L(+)-tartrate dehydratase, EC 4.2.1.32
   L-tartrate → H2O + Oxaloacetate  (cytosol)
   Genes: k141_39_6 and k141_39_7

194. Taurine dioxygenase, EC 1.14.11.17
   2-Oxoglutarate + O2 + Taurine → Aminoacetaldehyde + CO2 + H+ + Sulfite + Succinate  (cytosol)
   Genes: k141_132_62

195. Alpha,alpha-trehalase (periplasm), EC 3.2.1.28
   H2O + Trehalose → 2 D-Glucose  (periplasm)
   Genes: k141_175_15

196. UDP-N-acetyl-D-galactosamine pyrophosphohydrolase (periplasm), EC 3.6.1.45
   H2O + UDP-N-acetyl-D-galactosamine → N-Acetyl-D-galactosamine 1-phosphate + 2 H+ + UMP  (periplasm)
   Genes: k141_48_13

197. N-acetyl-D-galactosamine 1-phosphatase (periplasm), EC 3.1.3.10
   N-Acetyl-D-galactosamine 1-phosphate + H2O → N-Acetyl-D-galactosamine + Phosphate  (periplasm)

198. UDP-N-acetyl-D-glucosamine pyrophosphohydrolase (periplasm), EC 3.6.1.45
   H2O + UDP-N-acetyl-D-glucosamine → N-Acetyl-D-glucosamine 1-phosphate + 2 H+ + UMP  (periplasm)
   Genes: k141_48_13

199. UDPgalactose pyrophosphohydrolase, EC 3.6.1.45
   H2O + UDPgalactose → Alpha-D-Galactose 1-phosphate + 2 H+ + UMP  (periplasm)
   Genes: k141_48_13

200. D-galactose 1-phosphatase, EC 3.1.3.94
   Alpha-D-Galactose 1-phosphate + H2O → D-Galactose + Phosphate  (periplasm)
   Genes: k141_276_151

201. UDPglucose pyrophosphohydrolase, EC 3.6.1.45, 3.6.1.8, 3.6.1.9
   H2O + UDPglucose → D-Glucose 1-phosphate + 2 H+ + UMP  (periplasm)
   Genes: k141_48_13

202. UDP-D-glucuronate pyrophosphohydrolase (periplasm)
   H2O + UDP-D-glucuronate → D-Glucuronate 1-phosphate + 2 H+ + UMP  (periplasm)
   Genes: k141_48_13

203. Uridine hydrolase, EC 3.2.2.3
   H2O + Uridine → D-Ribose + Uracil  (cytosol)
   Genes: k141_149_146 or k141_251_90 or k141_278_92

204. Acyl-CoA dehydrogenase (pentanoyl-CoA)
   FAD + Pentanoyl-CoA ⇌ FADH2 + Pent-2-enoyl-CoA  (cytosol)
   Genes: k141_124_45 or k141_149_155

205. Xylose isomerase, EC 5.3.1.5
   D-Xylose ⇌ D-Xylulose  (cytosol)
   Genes: k141_232_30

206. Xylulokinase, EC 2.7.1.17
   ATP + D-Xylulose → ADP + H+ + D-Xylulose 5-phosphate  (cytosol)
   Genes: k141_149_179 or k141_232_29

207. Gamma-glutamyl-gamma aminobutyric acid dehydrogenase, EC 1.2.1.-
   Gamma-glutamyl-gamma-butyraldehyde + H2O + NADP+ ⇌ Gamma-glutamyl-gamma aminobutyric acid + 2 H+ + NADPH  (cytosol)
   Genes: k141_12_56

208. Gamma-glutamyl-gamma-aminobutyric acid hydrolase, EC 3.5.1.94
   Gamma-glutamyl-gamma aminobutyric acid + H2O → 4-Aminobutanoate + L-Glutamate  (cytosol)
   Genes: k141_12_54

209. Gamma glutamyl putrescine synthase, EC 6.3.1.11
   ATP + L-Glutamate + Putrescine → ADP + Gamma-glutamyl-putrescine + H+ + Phosphate  (cytosol)
   Genes: k141_12_53

210. Gamma glutamyl putrescine oxidase
   Gamma-glutamyl-putrescine + H2O + O2 → Gamma-glutamyl-gamma-butyraldehyde + Hydrogen peroxide + Ammonium  (cytosol)
   Genes: k141_12_57

Genes: k141_109_59, k141_39_56, k141_232_17, k141_132_48, k141_132_45, k141_54_134, k141_189_25, k141_210_305, k141_232_36, k141_163_9, k141_210_120, k141_40_27, k141_71_60, k141_210_76, k141_278_33, k141_278_34, k141_132_33, k141_215_55, k141_70_77, k141_169_145, k141_149_146, k141_251_90, k141_278_92, k141_169_67, k141_251_105, k141_132_54, k141_210_118, k141_232_58, k141_173_1, k141_232_56, k141_239_30, k141_260_42, k141_59_69, k141_12_56, k141_132_7, k141_59_36, k141_70_58, k141_210_132, k141_57_25, k141_39_62, k141_54_137, k141_56_10, k141_132_73, k141_40_6, k141_215_38, k141_215_32, k141_56_25, k141_56_26, k141_215_37, k141_169_21, k141_144_76, k141_169_143, k141_169_142, k141_189_63, k141_149_178, k141_54_120, k141_54_56, k141_12_37, k141_132_10, k141_13_52, k141_176_11, k141_176_15, k141_210_215, k141_278_35, k141_59_81, k141_70_6, k141_260_35, k141_260_36, k141_260_37, k141_260_39, k141_71_90, k141_242_7, k141_13_69, k141_176_14, k141_242_8, k141_149_152, k141_154_23, k141_42_97, k141_175_17, k141_175_18, k141_70_88, k141_175_16, k141_70_89, k141_260_38, k141_132_46, k141_278_4, k141_124_56, k141_39_55, k141_109_12, k141_147_6, k141_159_23, k141_46_8, k141_149_93, k141_156_43, k141_177_8, k141_49_3, k141_242_4, k141_269_51, k141_42_46, k141_125_64, k141_189_62, k141_189_65, k141_54_62, k141_46_5, k141_37_9, k141_278_86, k141_260_30, k141_83_32, k141_232_77, k141_251_103, k141_169_73, k141_251_106, k141_276_151, k141_169_58, k141_177_40, k141_149_69, k141_242_9, k141_251_194, k141_251_193, k141_132_92, k141_215_2, k141_210_113, k141_12_54, k141_12_57, k141_12_53, k141_169_56, k141_189_77, k141_189_78, k141_13_60, k141_177_41, k141_232_85, k141_83_27, k141_109_84, k141_251_47, k141_68_36, k141_68_34, k141_68_35, k141_109_58, k141_46_9, k141_144_100, k141_54_136, k141_23_32, k141_169_22, k141_132_84, k141_276_40, k141_270_2, k141_132_47, k141_132_50, k141_56_19, k141_210_197, k141_150_4, k141_276_128, k141_71_50, k141_54_135, k141_144_156, k141_232_46, k141_54_60, k141_103_7, k141_132_42, k141_169_8, k141_59_12, k141_189_66, k141_132_24, k141_109_35, k141_232_66, k141_210_184, k141_13_20, k141_177_7, k141_149_32, k141_163_26, k141_149_155, k141_132_32, k141_132_30, k141_203_39, k141_132_31, k141_177_3, k141_12_27, k141_149_233, k141_207_1, k141_109_7, k141_54_109, k141_144_77, k141_71_45, k141_71_47, k141_149_31, k141_109_89, k141_24_9, k141_65_6, k141_93_13, k141_269_53, k141_169_46, k141_65_7, k141_93_14, k141_71_44, k141_37_8, k141_154_22, k141_42_17, k141_269_105, k141_109_48, k141_13_64, k141_210_109, k141_12_73, k141_13_19, k141_169_102, k141_232_81, k141_251_116, k141_0_72, k141_169_47, k141_210_279, k141_42_49, k141_144_38, k141_149_95, k141_42_50, k141_70_50, k141_93_16, k141_149_179, k141_190_46, k141_144_44, k141_149_177, k141_232_48, k141_109_36, k141_109_34, k141_40_16, k141_190_36, k141_39_6, k141_39_7, k141_132_62, k141_169_69, k141_13_65, k141_239_22, k141_169_62, k141_12_72, k141_210_278, k141_175_15, k141_176_21, k141_169_55, k141_56_20, k141_48_13, k141_125_24, k141_232_87, k141_251_196, k141_251_195, k141_124_45, k141_232_47, k141_54_61, k141_232_30, k141_232_29, k141_232_45

Subsystem: Alternate Carbon Metabolism